fluoroacetate and fluorothreonine biosynthesis in an organism or community that the file does not name
Subsystem of Leptolyngbya_sp.O-77 (paromita98/RECONSTRUCTION-OF-GENOME-SCALE-METABOLIC-MODEL), a genome-scale metabolic model of an organism or community that the file does not name. It holds 12 reactions and 3 genes.

1. Adenosine:phosphate alpha-D-ribosyltransferase (rxn01138_c0), EC 2.4.2.1
   Phosphate + Adenosine <-> Adenine + Ribose 1-phosphate  (cytosol)
   Genes: NZ_AP017367_1_1898637_1899503

2. Deoxyadenosine:orthophosphate ribosyltransferase (rxn01859_c0), EC 2.4.2.1
   Phosphate + Deoxyadenosine <-> Adenine + deoxyribose-1-phosphate  (cytosol)
   Genes: NZ_AP017367_1_1898637_1899503

3. Deoxyguanosine:orthophosphate ribosyltransferase (rxn01446_c0), EC 2.4.2.1
   Phosphate + Deoxyguanosine <-> Guanine + deoxyribose-1-phosphate  (cytosol)
   Genes: NZ_AP017367_1_1898637_1899503

4. guanosine:phosphate alpha-D-ribosyltransferase (rxn01548_c0), EC 2.4.2.1
   Phosphate + Guanosine <-> Ribose 1-phosphate + Guanine  (cytosol)
   Genes: NZ_AP017367_1_1898637_1899503

5. inosine:phosphate alpha-D-ribosyltransferase (rxn01358_c0), EC 2.4.2.1
   Phosphate + Inosine <-> Ribose 1-phosphate + HYXN  (cytosol)
   Genes: NZ_AP017367_1_1898637_1899503

6. Deoxyinosine:orthophosphate ribosyltransferase (rxn01985_c0), EC 2.4.2.1
   Phosphate + Deoxyinosine <-> HYXN + deoxyribose-1-phosphate  (cytosol)
   Genes: NZ_AP017367_1_1898637_1899503

7. deoxyuridine:orthophosphate 2-deoxy-D-ribosyltransferase (rxn01799_c0), EC 2.4.2.1
   Phosphate + Deoxyuridine <-> Uracil + deoxyribose-1-phosphate  (cytosol)
   Genes: NZ_AP017367_1_1898637_1899503

8. purine-nucleoside:phosphate ribosyltransferase (rxn01684_c0), EC 2.4.2.1
   Phosphate + Nebularine <-> Ribose 1-phosphate + Purine  (cytosol)
   Genes: NZ_AP017367_1_1898637_1899503

9. N-Ribosylnicotinamide:orthophosphate ribosyltransferase (rxn01646_c0), EC 2.4.2.1
   Phosphate + N-Ribosylnicotinamide -> H+ + Ribose 1-phosphate + Nicotinamide  (cytosol)
   Genes: NZ_AP017367_1_1898637_1899503

10. Nicotinate D-ribonucleoside:orthophosphate ribosyltransferase (rxn01647_c0), EC 2.4.2.1
   Phosphate + Nicotinate D-ribonucleoside -> H+ + Ribose 1-phosphate + Niacin  (cytosol)
   Genes: NZ_AP017367_1_1898637_1899503

11. Xanthosine:orthophosphate ribosyltransferase (rxn01649_c0), EC 2.4.2.1
   Phosphate + Xanthosine -> Ribose 1-phosphate + XAN  (cytosol)
   Genes: NZ_AP017367_1_1898637_1899503

12. fluoroacetaldehyde:NAD+ oxidoreductase (rxn04951_c0), EC 1.2.1.69
   H2O + NAD + Fluoroacetaldehyde <-> 2 H+ + NADH + HFA  (cytosol)
   Genes: NZ_AP017367_1_3377045_3378466 or NZ_AP017367_1_834814_833429